Gut microbiome atlas model msp_0831: Galactose metabolism
Organism: Faecalicoccus pleomorphus (metagenomic species pangenome msp_0831)
14 reactions.
The model file names no subsystems; reactions are grouped by the subsystem or pathway that their identifiers have in BiGG, VMH, KEGG or MetaCyc, so a group may be only a fragment of its pathway.

1. UDPglucose 4-epimerase, EC 5.1.3.2
   UDP-glucose ⇌ UDP-galactose  (cytosol)

2. UDPglucose:alpha-D-galactose-1-phosphate uridylyltransferase, EC 2.7.7.12
   UDP-glucose + D-Galactose 1-phosphate ⇌ UDP-galactose + Glucose-1-phosphate  (cytosol)

3. alpha-D-Glucoside glucohydrolase, EC 3.2.1.20, 3.2.1.26, 3.2.1.48
   H2O + Sucrose → D-Glucose + D-Fructose  (cytosol)

4. D-Galactose:oxygen 6-oxidoreductase, EC 1.1.3.9
   H2O + O2 + Galactose → H2O2 + H+ + D-Galactonate  (cytosol)

5. ATP:D-tagatose-6-phosphate 1-phosphotransferase, EC 2.7.1.11, 2.7.1.144, 2.7.1.145, 2.7.1.56
   ATP + D-Tagatose 6-phosphate → ADP + D-Tagatose 1,6-biphosphate  (cytosol)

6. D-Tagatose 1,6-bisphosphate triosephosphate lyase, EC 4.1.2.40
   D-Tagatose 1,6-biphosphate ⇌ Glycerone-phosphate + Glyceraldehyde3-phosphate  (cytosol)

7. ITP:D-Tagatose 6-phosphate 1-phosphotransferase, EC 2.7.1.11
   ITP + D-Tagatose 6-phosphate ⇌ IDP + D-Tagatose 1,6-biphosphate  (cytosol)

8. CTP:D-Tagatose 6-phosphate 1-phosphotransferase, EC 2.7.1.11
   CTP + D-Tagatose 6-phosphate → CDP + D-Tagatose 1,6-biphosphate  (cytosol)

9. UTP:D-Tagatose 6-phosphate 1-phosphotransferase, EC 2.7.1.11
   UTP + D-Tagatose 6-phosphate → UDP + D-Tagatose 1,6-biphosphate  (cytosol)

10. Protein-N(pai)-phosphohistidine:sugar N(pai)-phosphotransferase, EC 2.7.1.69
   H+ + LACT + Protein N-pros-phosphohistidine → Lactose-6-phosphate + Protein histidine  (cytosol)

11. Lactose 6-phosphate 6-phosphogalactohydrolase, EC 3.2.1.85
   H2O + Lactose-6-phosphate → beta-D-Glucose + 6-Phospho-D-galactose  (cytosol)

12. Protein-N(pai)-phosphohistidine:sugar N(pai)-phosphotransferase, EC 2.7.1.69
   H+ + Dulcose + Protein N-pros-phosphohistidine → Galactitol 1-phosphate + Protein histidine  (cytosol)

13. Protein-N(pai)-phosphohistidine:N-Acetyl-D-galactosamine, EC 2.7.1.69
   H+ + N-Acetyl-D-chondrosamine + Protein N-pros-phosphohistidine → N-Acetyl-D-galactosamine 6-phosphate + Protein histidine  (cytosol)

14. Protein-N(pai)-phosphohistidine:D-Galactosamine, EC 2.7.1.69
   H+ + D-Chondrosamine + Protein N-pros-phosphohistidine → D-Galactosamine 6-phosphate + Protein histidine  (cytosol)